355276.3 (emmamglass/PATHGENN): Histidine metabolism
Organism: Leptospira borgpetersenii serovar Hardjo-bovis str. L550
12 reactions and 17 genes.
The model file names no subsystems; reactions are grouped by the subsystem or pathway that their identifiers have in BiGG, VMH, KEGG or MetaCyc, so a group may be only a fragment of its pathway.
The model names genes by KEGG entries, such as lbj:LBJ_0465. These are probably homologs, not this organism's own genes.

reaction | equation | compartment | EC | gene rule | PMID
Imidazole acetaldehyde:NAD+ oxidoreductase | Imidazole acetaldehyde + H2O + NAD <=> 4-Imidazoleacetate + NADH + 2 H+ | cytosol | 1.2.1.3 | lbj:LBJ_0465 or sld:T261_0279 | -
Histidinol dehydrogenase | L-Histidinol + NAD <=> NADH + H+ + L-Histidinal | cytosol | 1.1.1.23 | lbj:LBJ_1668 | -
Histidinal dehydrogenase | L-Histidinal + H2O + NAD <=> L-Histidine + NADH + 2 H+ | cytosol | 1.1.1.23 | lbj:LBJ_1668 | -
S-adenosyl-L-methionine:L-histidine Nalpha-methyltransferase | 3 S-Adenosyl-L-methionine + L-Histidine <=> Hercynine + 3 S-Adenosyl-homocysteine + 3 H+ | cytosol | 2.1.1.44 | scl:sce7073 | -
N-Methylhistamine:Oxygen Oxidoreductase (Deaminating) (Copper-Containing) | 3-Methylhistamine + H2O + O2 => Methylimidazoleacetaldehyde + NH3 + H2O2 | cytosol | 1.4.3.4 | cthe:Chro_2389 or pgs:CPT03_09920 | -
Phosphoribosyladenosine Triphosphate:Pyrophosphate Phosphoribosyltransferase | ATP + PRPP => PPi + H+ + Phosphoribosyl-ATP | cytosol | 2.4.2.17 | lbj:LBJ_2685 or lbj:LBJ_0938 | -
Phosphoribosyl-Atp Pyrophosphatase | Phosphoribosyl-ATP + H2O => PPi + 2 H+ + Phosphoribosyl-AMP | cytosol | 3.6.1.31 | lbj:LBJ_0473 | -
1-(5-phospho-D-ribosyl)-AMP 1,6-hydrolase | Phosphoribosyl-AMP + H2O <=> phosphoribosylformiminoaicar-phosphate | cytosol | 3.5.4.19 | lbj:LBJ_0634 | -
1-(5-Phosphoribosyl)-5-[(5-Phosphoribosylamino)Methylideneamino]Imidazole-4-Carboxamide Ketol-Isomerase | phosphoribosylformiminoaicar-phosphate <=> phosphoribulosylformimino-AICAR-phosphate | cytosol | 5.3.1.16 | lbl:LBL_0032 | -
GLUTAMIDOTRANS-RXN | L-Glutamine + phosphoribulosylformimino-AICAR-phosphate => L-Glutamate + H+ + D-erythro-imidazol-glycerol-phosphate + AICAR | cytosol | 2.4.2.-, 4.1.3.-, 4.3.2.10 | lbj:LBJ_1659 or lbj:LBJ_1158 or lbj:LBJ_0102 or lbj:LBJ_1157 | -
5-Amino-2-oxopentanoate:2-oxoglutarate aminotransferase | L-Glutamate + imidazole acetol-phosphate <=> L-histidinol-phosphate + 2-Oxoglutarate | cytosol | 2.6.1.9 | lbj:LBJ_2219 | -
D-erythro-1-(Imidazol-4-yl)glycerol 3-phosphate hydro-lyase | D-erythro-imidazol-glycerol-phosphate => imidazole acetol-phosphate + H2O | cytosol | 4.2.1.19 | lbj:LBJ_0101 | -